Lactobacillus jensenii strain TL2937 (Tjmoutinho/Lactobacillus): Lysine biosynthesis
Organism: Lactobacillus jensenii
3 reactions.
The model file names no subsystems; reactions are grouped by the subsystem or pathway that their identifiers have in BiGG, VMH, KEGG or MetaCyc, so a group may be only a fragment of its pathway.

reaction | equation | compartment | EC | gene rule | PMID
rxn03012 | L-2-Amino-6-oxopimelate -> H2O + H+ + tetrahydrodipicolinate | cytosol | 3.5.99.- | - | -
UDP-N-acetylmuramoyl-L-alanyl-D-glutamate:(L)-meso-2,6-diaminoheptanedioate gamma-ligase (ADP-forming) | ATP + meso-2,6-Diaminopimelate + UDP-N-acetylmuramoyl-L-alanyl-D-glutamate -> ADP + Phosphate + H+ + UDP-N-acetylmuramoyl-L-alanyl-D-gamma-glutamyl-meso-2-6-diaminopimelate | cytosol | 6.3.2.13 | - | -
UDP-N-acetylmuramoyl-L-alanyl-D-glutamyl-meso-2,6-diaminoheptanedioate:D-alanyl-D-alanine ligase(ADP-forming) | ATP + Ala-Ala + UDP-N-acetylmuramoyl-L-alanyl-D-gamma-glutamyl-meso-2-6-diaminopimelate -> ADP + Phosphate + H+ + UDP-N-acetylmuramoyl-L-alanyl-D-glutamyl-6-carboxy-L-lysyl-D-alanyl- D-alanine | cytosol | 6.3.2.10, 6.3.2.15 | - | -